One subsystem of AGORA2 Proteus mirabilis C05028, a genome-scale metabolic model of Proteus mirabilis C05028, version 2.01: 4 reactions and 7 genes.
Reactions are grouped by the subsystem they have in other AGORA2 strains.

- (R)-5-Diphosphomevalonate + ATP -> ADP + CO2 + Isopentenyl diphosphate + phosphate in the cytoplasm. Diphosphomevalonate Decarboxylase, Cytosol, encoded by WP_004249140.1.
- Isopentenyl diphosphate <-> Dimethylallyl diphosphate in the cytoplasm. Isopentenyl-Diphosphate D-Isomerase (EC 5.3.3.2), encoded by WP_017628487.1 or D491_RS0111270.
- Farnesyl diphosphate <-> alpha-Farnesene + Diphosphate in the cytoplasm. (2E,6E)-farnesyl-diphosphate diphosphate-lyase(alpha-farnesene-forming), encoded by D491_RS0102290 or WP_004243753.1.
- ATP + (R)-mevalonate -> (R)-5-phosphonatomevalonate(3-) + ADP + H+ in the cytoplasm. Mevalonate Kinase (ATP) Cytosol, encoded by D491_RS0100550 or WP_004244286.1.

Subsystem: Squalene and cholesterol synthesis